Pentose phosphate pathway in Bacillus cereus BAG3X2 2
Subsystem of AGORA2 Bacillus cereus BAG3X2 2, a genome-scale metabolic model of Bacillus cereus BAG3X2 2, version 2.01. It holds 23 reactions and 36 genes.

reaction | equation | compartment | EC | gene rule | PMID
Deoxyribokinase | ATP + 2-deoxy-D-ribose -> 2-deoxy-D-ribose 5-phosphate(2-) + ADP + H+ | cytosol | 2.7.1.15 | IE5_RS02895 or WP_001132870.1 | -
2-Deoxy-D-ribose-5-phosphate acetaldehyde-lyase | 2-deoxy-D-ribose 5-phosphate(2-) <-> Acetaldehyde + Glyceraldehyde 3-phosphate | cytosol | 4.1.2.4 | IE5_RS08830 | -
Transaldolase | Glyceraldehyde 3-phosphate + Sedoheptulose 7-phosphate <-> D-Erythrose 4-phosphate + D-Fructose 6-phosphate | cytosol | 2.2.1.2 | 1053184.3.3185_41.peg or 1053184.3.522_41.peg | -
Sedoheptulose 1,7-bisphosphate D-glyceraldehyde-3-phosphate-lyase | Sedoheptulose 1,7-bisphosphate <-> Dihydroxyacetone phosphate + D-Erythrose 4-phosphate | cytosol | 4.1.2.13 | IE5_RS26140 | -
Transketolase | D-Erythrose 4-phosphate + D-xylulose 5-phosphate(2-) <-> D-Fructose 6-phosphate + Glyceraldehyde 3-phosphate | cytosol | 2.2.1.1 | 1053184.3.3187_42.peg or 1053184.3.3513_42.peg | -
D-xylulose-5-phosphate:thiamin diphosphate glycolaldehydetransferase | H+ + Thiamine diphosphate + D-xylulose 5-phosphate(2-) <-> alpha,beta-Dihydroxyethyl-ThDP + Glyceraldehyde 3-phosphate | cytosol | - | WP_000366454.1 | -
Transketolase | alpha-D-Ribose 5-phosphate + D-xylulose 5-phosphate(2-) <-> Glyceraldehyde 3-phosphate + Sedoheptulose 7-phosphate | cytosol | 2.2.1.1 | 1053184.3.3187_42.peg or 1053184.3.3513_42.peg | -
ATPSedoheptulose 7-phosphate 1-phosphotransferase | ATP + Sedoheptulose 7-phosphate -> ADP + H+ + Sedoheptulose 1,7-bisphosphate | cytosol | 2.7.1.11 | IE5_RS22605 or (WP_000148218.1 or IE5_RS29470 or IE5_RS29475) | -
2-Deoxy-D-Ribose 1-Phosphate 1, 5-Phosphomutase Ec:5.4.2.7 | 2-Deoxy-D-ribose 1-phosphate <-> 2-deoxy-D-ribose 5-phosphate(2-) | cytosol | 5.4.2.7 | (IE5_RS20040 or WP_001046079.1) or (IE5_RS10665 or WP_000902143.1) | -
beta-D-Glucose-6-phosphateNADP+ 1-oxoreductase | beta-D-glucose 6-phosphate + NADP+ <-> 6-phospho-D-glucono-1,5-lactone + H+ + NADPH | cytosol | 1.1.1.49 | 1053184.3.3188_46.peg | -
6-Phosphogluconolactonase | 6-phospho-D-glucono-1,5-lactone + H2O -> 6-Phospho-D-gluconate + H+ | cytosol | 3.1.1.31 | 1053184.3.3182_32.peg | -
Phosphogluconate Dehydrogenase | 6-Phospho-D-gluconate + NADP+ -> CO2 + NADPH + D-ribulose 5-phosphate(2-) | cytosol | 1.1.1.351, 1.1.1.44 | 1053184.3.2050_18.peg or 1053184.3.3186_18.peg | -
Ribulose 5-Phosphate 3-Epimerase | D-ribulose 5-phosphate(2-) <-> D-xylulose 5-phosphate(2-) | cytosol | 5.1.3.1 | (WP_000589974.1 or IE5_RS18880) or (IE5_RS05865 or WP_000869415.1) | -
Ribose-5-Phosphate Isomerase | alpha-D-Ribose 5-phosphate <-> D-ribulose 5-phosphate(2-) | cytosol | 5.3.1.6 | 1053184.3.2656_39.peg or 1053184.3.5194_40.peg | -
glucose 6-phosphate dehydrogenase | D-Glucose 6-phosphate + NADP+ -> 6-phospho-D-glucono-1,5-lactone + H+ + NADPH | cytosol | - | 1053184.3.3188_46.peg | -
beta-D-Glucose:NAD+ 1-oxoreductase | beta D-glucose + NAD+ <-> Gluconolactone + H+ + NADH | cytosol | 1.1.1.47 | 1053184.3.4621_16.peg or 1053184.3.5632_16.peg | -
D-Glucono-1,5-lactone lactonohydrolase | Gluconolactone + H2O <-> D-gluconate + H+ | cytosol | 3.1.1.17 | IE5_RS12515 | -
gluconokinase | ATP + D-gluconate -> 6-Phospho-D-gluconate + ADP + H+ | cytosol | 2.7.1.12 | (IE5_RS10525 or IE5_RS16070) or (IE5_RS16070 or IE5_RS10525) | -
beta-D-Glucose:NADP+ 1-oxoreductase | beta D-glucose + NADP+ <-> Gluconolactone + H+ + NADPH | cytosol | 1.1.1.47 | 1053184.3.4621_16.peg or 1053184.3.5632_16.peg | -
Phosphopentomutase | alpha-D-Ribose 1-phosphate <-> alpha-D-Ribose 5-phosphate | cytosol | 5.4.2.-, 5.4.2.2, 5.4.2.7 | (IE5_RS20040 or WP_001046079.1) or (WP_000902143.1 or IE5_RS10665) | -
Phosphoribosylpyrophosphate Synthetase | ATP + alpha-D-Ribose 5-phosphate <-> AMP + H+ + 5-Phospho-alpha-D-ribose 1-diphosphate | cytosol | 2.7.6.1 | WP_000107420.1 or IE5_RS27075 | -
Ribokinase | ATP + D-ribose -> ADP + H+ + alpha-D-Ribose 5-phosphate | cytosol | 2.7.1.15 | IE5_RS02895 or WP_001132870.1 | -
D-Ribulokinase | ATP + D-ribulose -> ADP + H+ + D-ribulose 5-phosphate(2-) | cytosol | 2.7.1.47 | WP_001056093.1 or IE5_RS01685 | -

Genes: IE5_RS02895, WP_001132870.1, IE5_RS08830, IE5_RS26140, IE5_RS12515, 1053184.3.3188_46.peg, 1053184.3.2050_18.peg, 1053184.3.3186_18.peg, IE5_RS10525, IE5_RS16070, 1053184.3.4621_16.peg, 1053184.3.5632_16.peg, IE5_RS22605, WP_000148218.1, IE5_RS29470, IE5_RS29475, 1053184.3.3182_32.peg, IE5_RS20040, WP_001046079.1, WP_000902143.1, IE5_RS10665, WP_000107420.1, IE5_RS27075, WP_001056093.1, IE5_RS01685, WP_000589974.1, IE5_RS18880, IE5_RS05865, WP_000869415.1, 1053184.3.2656_39.peg, 1053184.3.5194_40.peg, 1053184.3.3185_41.peg, 1053184.3.522_41.peg, WP_000366454.1, 1053184.3.3187_42.peg, 1053184.3.3513_42.peg